Nucleotide salvage pathway in Streptococcus agalactiae FSL S3 034
Subsystem of AGORA2 Streptococcus agalactiae FSL S3 034, a genome-scale metabolic model of Streptococcus agalactiae FSL S3 034, version 2.01. It holds 4 reactions and 6 genes.

1. Adenine Phosphoribosyltransferase, EC 2.4.2.7, 2.4.2.8
   Adenine + 5-Phospho-alpha-D-ribose 1-diphosphate -> AMP + Diphosphate  (cytosol)
   Genes: WP_000365345.1 or SAG0019_RS0102945

2. Guanine Phosphoribosyltransferase, EC 2.4.2.22, 2.4.2.7, 2.4.2.8
   Guanine + 5-Phospho-alpha-D-ribose 1-diphosphate -> GMP + Diphosphate  (cytosol)
   Genes: SAG0019_RS0105835

3. Hypoxanthine Phosphoribosyltransferase (Hypoxanthine), EC 2.4.2.8
   Hypoxanthine + 5-Phospho-alpha-D-ribose 1-diphosphate -> IMP + Diphosphate  (cytosol)
   Genes: SAG0019_RS0105835

4. uracil phosphoribosyltransferase, EC 2.4.2.9
   5-Phospho-alpha-D-ribose 1-diphosphate + uracil -> Diphosphate + UMP  (cytosol)
   Genes: (SAG0019_RS0104630 or upp [WP_000514490.1] or SAG0019_RS0109785) and SAG0019_RS0109785